bisabolene biosynthesis (engineered) in Blautia producta
Subsystem of YL58 (AGStecher/OMM12-Resource), a genome-scale metabolic model of Blautia producta. It holds 4 reactions and 1 gene.

- Isopentenyldiphosphate <-> DMAPP in the cytosol. Isopentenyl-diphosphate delta3-delta2-isomerase (EC 5.3.3.2), no gene assigned.
- Isopentenyldiphosphate + DMAPP <-> PPi + H+ + Geranyldiphosphate in the cytosol. Dimethylallyl-diphosphate:isopentenyl-diphosphate (EC 2.5.1.1), encoded by QQQ92509_1.
- Isopentenyldiphosphate + Geranyldiphosphate -> PPi + H+ + Farnesyldiphosphate in the cytosol. Geranyl-diphosphate:isopentenyl-diphosphate geranyltrans-transferase (EC 2.5.1.10), encoded by QQQ92509_1.
- Isopentenyl phosphate <-> DMAP in the cytosol. Isopentenyl phosphate isomerase (EC 5.3.3.2), no gene assigned.